Path2Models BMID000000142507: Amino sugar and nucleotide sugar metabolism
Organism: Candidatus Portiera aleyrodidarum BT-B-HRs
2 reactions and 1 gene.
The model assigns no subsystems; reactions are grouped by the KEGG pathway of their KEGG reaction, so a group may be only a fragment of its pathway. Arrows are two-way because the pipeline did not curate directions.

1. ATP:alpha-D-glucose 6-phosphotransferase (MNXR14890_i), EC 2.7.1.1, 2.7.1.2
   H(+) + alpha-D-glucose 6-phosphate(2-) + ADP <-> ATP + alpha-D-glucose  (intracellular)
   Genes: glk [B186_212]

2. Polyphosphate:D-glucose 6-phosphotransferase (MNXR14977_i), EC 2.7.1.63
   an oligophosphate + alpha-D-glucose <-> an oligophosphate + alpha-D-glucose 6-phosphate(2-)  (intracellular)
   Genes: glk [B186_212]